Pathway: Biosynthesis of amino acids - Aliivibrio fischeri ES114
KEGG pathway vfi01230
Organism: Aliivibrio fischeri ES114 (Prokaryotes > Bacteria > other Gammaproteobacteria > Aliivibrio)
Projected from a reference pathway through KEGG orthologs, so not all of it need apply to this organism.
Class: Pathway map

Valine/isoleucine biosynthesis, pyruvate => valine / 2-oxobutanoate => isoleucine (module M00019, complete in this genome)
Step 1: Pyruvate => (S)-2-Acetolactate. (S)-2-Acetolactate + CO2 <=> 2 Pyruvate (R00226, EC 2.2.1.6). Catalysed by acetolactate synthase I/II/III large subunit: VF_0185, ilvI (VF_2263), ilvB (VF_2556); acetolactate synthase I/III small subunit: ilvH (VF_2262); acetolactate synthase II small subunit: ilvM (VF_2557).
Step 2: (S)-2-Acetolactate <=> 3-Hydroxy-3-methyl-2-oxobutanoic acid (R05071, EC 1.1.1.86). Catalysed by ketol-acid reductoisomerase: ilvC (VF_2528).
Step 3: 3-Hydroxy-3-methyl-2-oxobutanoic acid => (R)-2,3-Dihydroxy-3-methylbutanoate. (R)-2,3-Dihydroxy-3-methylbutanoate + NADP+ <=> 3-Hydroxy-3-methyl-2-oxobutanoic acid + NADPH + H+ (R04440, EC 1.1.1.86). Catalysed by ketol-acid reductoisomerase: ilvC.
  Alternative to steps 2-3: (S)-2-Acetolactate => (R)-2,3-Dihydroxy-3-methylbutanoate. (R)-2,3-Dihydroxy-3-methylbutanoate + NADP+ <=> (S)-2-Acetolactate + NADPH + H+ (R04439, EC 1.1.1.86). Catalysed by ketol-acid reductoisomerase: ilvC.
Step 4: (R)-2,3-Dihydroxy-3-methylbutanoate => 3-Methyl-2-oxobutanoic acid. (R)-2,3-Dihydroxy-3-methylbutanoate <=> 3-Methyl-2-oxobutanoic acid + H2O (R04441, EC 4.2.1.9). Catalysed by dihydroxy-acid dehydratase: ilvD (VF_2559).
Step 5: 3-Methyl-2-oxobutanoic acid <=> L-Valine. L-Valine + 2-Oxoglutarate <=> 3-Methyl-2-oxobutanoic acid + L-Glutamate (R01214, EC 2.6.1.42). Catalysed by branched-chain amino acid aminotransferase: ilvE (VF_2558).
Step 6: New starting compound: 2-Oxobutanoate => (S)-2-Aceto-2-hydroxybutanoate. Pyruvate + 2-Oxobutanoate <=> (S)-2-Aceto-2-hydroxybutanoate + CO2 (R08648, EC 2.2.1.6). Catalysed by acetolactate synthase I/II/III large subunit: VF_0185, ilvI, ilvB; acetolactate synthase I/III small subunit: ilvH; acetolactate synthase II small subunit: ilvM.
Step 7: (S)-2-Aceto-2-hydroxybutanoate <=> (R)-3-Hydroxy-3-methyl-2-oxopentanoate (R05069, EC 1.1.1.86). Catalysed by ketol-acid reductoisomerase: ilvC.
Step 8: (R)-3-Hydroxy-3-methyl-2-oxopentanoate => (R)-2,3-Dihydroxy-3-methylpentanoate. (R)-2,3-Dihydroxy-3-methylpentanoate + NADP+ <=> (R)-3-Hydroxy-3-methyl-2-oxopentanoate + NADPH + H+ (R05068, EC 1.1.1.86). Catalysed by ketol-acid reductoisomerase: ilvC.
Step 9: (R)-2,3-Dihydroxy-3-methylpentanoate => (S)-3-Methyl-2-oxopentanoic acid. (R)-2,3-Dihydroxy-3-methylpentanoate <=> (S)-3-Methyl-2-oxopentanoic acid + H2O (R05070, EC 4.2.1.9). Catalysed by dihydroxy-acid dehydratase: ilvD.
Step 10: (S)-3-Methyl-2-oxopentanoic acid <=> L-Isoleucine. L-Isoleucine + 2-Oxoglutarate <=> (S)-3-Methyl-2-oxopentanoic acid + L-Glutamate (R02199, EC 2.6.1.42). Catalysed by branched-chain amino acid aminotransferase: ilvE.

Lysine biosynthesis, succinyl-DAP pathway, aspartate => lysine (module M00016, complete in this genome)
Step 1: L-Aspartate => 4-Phospho-L-aspartate. ATP + L-Aspartate <=> ADP + 4-Phospho-L-aspartate (R00480, EC 2.7.2.4). Catalysed by aspartate kinase: lysC (VF_0338), VF_0537, VF_A1125; bifunctional aspartokinase / homoserine dehydrogenase 1: thrA (VF_2118); bifunctional aspartokinase / homoserine dehydrogenase 2: metL (VF_2266).
Step 2: 4-Phospho-L-aspartate => L-Aspartate 4-semialdehyde. L-Aspartate 4-semialdehyde + Orthophosphate + NADP+ <=> 4-Phospho-L-aspartate + NADPH + H+ (R02291, EC 1.2.1.11). Catalysed by aspartate-semialdehyde dehydrogenase: asd (VF_1645), usg (VF_1698).
Step 3: L-Aspartate 4-semialdehyde => (2S,4S)-4-Hydroxy-2,3,4,5-tetrahydrodipicolinate. L-Aspartate 4-semialdehyde + Pyruvate <=> (2S,4S)-4-Hydroxy-2,3,4,5-tetrahydrodipicolinate + H2O (R10147, EC 4.3.3.7). Catalysed by 4-hydroxy-tetrahydrodipicolinate synthase: dapA (VF_1918).
Step 4: (2S,4S)-4-Hydroxy-2,3,4,5-tetrahydrodipicolinate => 2,3,4,5-Tetrahydrodipicolinate. 2,3,4,5-Tetrahydrodipicolinate + NAD+ + H2O <=> (2S,4S)-4-Hydroxy-2,3,4,5-tetrahydrodipicolinate + NADH + H+ (R04198, EC 1.17.1.8). Catalysed by 4-hydroxy-tetrahydrodipicolinate reductase: dapB (VF_0471). Alternatively: 2,3,4,5-Tetrahydrodipicolinate + NADP+ + H2O <=> (2S,4S)-4-Hydroxy-2,3,4,5-tetrahydrodipicolinate + NADPH + H+ (R04199, EC 1.17.1.8). Catalysed by 4-hydroxy-tetrahydrodipicolinate reductase: dapB.
Step 5: 2,3,4,5-Tetrahydrodipicolinate => N-Succinyl-2-L-amino-6-oxoheptanedioate. Succinyl-CoA + 2,3,4,5-Tetrahydrodipicolinate + H2O <=> CoA + N-Succinyl-2-L-amino-6-oxoheptanedioate (R04365, EC 2.3.1.117). Catalysed by 2,3,4,5-tetrahydropyridine-2,6-dicarboxylate N-succinyltransferase: VF_0576.
Step 6: N-Succinyl-2-L-amino-6-oxoheptanedioate => N-Succinyl-LL-2,6-diaminoheptanedioate. N-Succinyl-LL-2,6-diaminoheptanedioate + 2-Oxoglutarate <=> N-Succinyl-2-L-amino-6-oxoheptanedioate + L-Glutamate (R04475, EC 2.6.1.17). Catalysed by acetylornithine/N-succinyldiaminopimelate aminotransferase: argD (VF_2284).
Step 7: N-Succinyl-LL-2,6-diaminoheptanedioate => LL-2,6-Diaminoheptanedioate. N-Succinyl-LL-2,6-diaminoheptanedioate + H2O <=> Succinate + LL-2,6-Diaminoheptanedioate (R02734, EC 3.5.1.18). Catalysed by succinyl-diaminopimelate desuccinylase: dapE (VF_1914).
Step 8: LL-2,6-Diaminoheptanedioate <=> meso-2,6-Diaminoheptanedioate (R02735, EC 5.1.1.7). Catalysed by diaminopimelate epimerase: dapF (VF_2484).
Step 9: meso-2,6-Diaminoheptanedioate => L-Lysine. meso-2,6-Diaminoheptanedioate <=> L-Lysine + CO2 (R00451, EC 4.1.1.20). Catalysed by diaminopimelate decarboxylase: lysA (VF_2485).

Methionine biosynthesis, aspartate => homoserine => methionine (module M00017, complete in this genome)
Step 1: L-Aspartate => 4-Phospho-L-aspartate. Reaction R00480 (lysC, VF_0537, VF_A1125, thrA, metL), as in step 1 of module M00016.
Step 2: 4-Phospho-L-aspartate => L-Aspartate 4-semialdehyde. Reaction R02291 (asd, usg), as in step 2 of module M00016.
Step 3: L-Aspartate 4-semialdehyde => L-Homoserine. L-Homoserine + NAD+ <=> L-Aspartate 4-semialdehyde + NADH + H+ (R01773, EC 1.1.1.3). Catalysed by bifunctional aspartokinase / homoserine dehydrogenase 1: thrA; bifunctional aspartokinase / homoserine dehydrogenase 2: metL. Alternatively: L-Homoserine + NADP+ <=> L-Aspartate 4-semialdehyde + NADPH + H+ (R01775, EC 1.1.1.3). Catalysed by bifunctional aspartokinase / homoserine dehydrogenase 1: thrA; bifunctional aspartokinase / homoserine dehydrogenase 2: metL.
Step 4: L-Homoserine => O-Succinyl-L-homoserine. Succinyl-CoA + L-Homoserine <=> CoA + O-Succinyl-L-homoserine (R01777, EC 2.3.1.46). Catalysed by homoserine O-succinyltransferase/O-acetyltransferase: metA (VF_2063).
Step 5: O-Succinyl-L-homoserine => L-Cystathionine. O-Succinyl-L-homoserine + L-Cysteine <=> L-Cystathionine + Succinate (R03260, EC 2.5.1.48). Catalysed by cystathionine gamma-synthase: metB (VF_2267).
Step 6: From the product of step 3: L-Homoserine => O-Phospho-L-homoserine. ATP + L-Homoserine <=> ADP + O-Phospho-L-homoserine (R01771, EC 2.7.1.39). Catalysed by homoserine kinase: thrB (VF_2117).
Step 7: O-Phospho-L-homoserine => L-Cystathionine. Reaction R13363. No gene is listed for this step.
Step 8: L-Cystathionine => L-Homocysteine. L-Cystathionine + H2O <=> L-Homocysteine + Ammonia + Pyruvate (R01286, EC 4.4.1.13). Catalysed by cysteine-S-conjugate beta-lyase: metC (VF_1186); cysteine-S-conjugate beta-lyase: VF_1253, malY (VF_1718).
Step 9: L-Homocysteine => L-Methionine. 5-Methyltetrahydrofolate + L-Homocysteine <=> Tetrahydrofolate + L-Methionine (R00946, EC 2.1.1.13). Catalysed by 5-methyltetrahydrofolate--homocysteine methyltransferase: metH (VF_0337). Alternatively: 5-Methyltetrahydropteroyltri-L-glutamate + L-Homocysteine <=> Tetrahydropteroyltri-L-glutamate + L-Methionine (R04405, EC 2.1.1.14). Catalysed by 5-methyltetrahydropteroyltriglutamate--homocysteine methyltransferase: metE (VF_1721).

Histidine biosynthesis, PRPP => histidine (module M00026, complete in this genome)
Step 1: 5-Phospho-alpha-D-ribose 1-diphosphate => 1-(5-Phospho-D-ribosyl)-ATP. 1-(5-Phospho-D-ribosyl)-ATP + Diphosphate <=> ATP + 5-Phospho-alpha-D-ribose 1-diphosphate (R01071, EC 2.4.2.17). Catalysed by ATP phosphoribosyltransferase: hisG (VF_1012).
Step 2: 1-(5-Phospho-D-ribosyl)-ATP => Phosphoribosyl-AMP. 1-(5-Phospho-D-ribosyl)-ATP + H2O <=> Phosphoribosyl-AMP + Diphosphate (R04035, EC 3.6.1.31). Catalysed by phosphoribosyl-AMP cyclohydrolase / phosphoribosyl-ATP pyrophosphohydrolase: hisI (VF_1019).
Step 3: Phosphoribosyl-AMP => 5-(5-Phospho-D-ribosylaminoformimino)-1-(5-phosphoribosyl)-imidazole-4-carboxamide. Phosphoribosyl-AMP + H2O <=> 5-(5-Phospho-D-ribosylaminoformimino)-1-(5-phosphoribosyl)-imidazole-4-carboxamide (R04037, EC 3.5.4.19). Catalysed by phosphoribosyl-AMP cyclohydrolase / phosphoribosyl-ATP pyrophosphohydrolase: hisI.
Step 4: 5-(5-Phospho-D-ribosylaminoformimino)-1-(5-phosphoribosyl)-imidazole-4-carboxamide <=> N-(5'-Phospho-D-1'-ribulosylformimino)-5-amino-1-(5''-phospho-D-ribosyl)-4-imidazolecarboxamide (R04640, EC 5.3.1.16). Catalysed by phosphoribosylformimino-5-aminoimidazole carboxamide ribotide isomerase: hisA (VF_1017).
Step 5: N-(5'-Phospho-D-1'-ribulosylformimino)-5-amino-1-(5''-phospho-D-ribosyl)-4-imidazolecarboxamide => D-erythro-1-(Imidazol-4-yl)glycerol 3-phosphate. N-(5'-Phospho-D-1'-ribulosylformimino)-5-amino-1-(5''-phospho-D-ribosyl)-4-imidazolecarboxamide + L-Glutamine <=> D-erythro-1-(Imidazol-4-yl)glycerol 3-phosphate + 1-(5'-Phosphoribosyl)-5-amino-4-imidazolecarboxamide + L-Glutamate (R04558, EC 4.3.2.10). Catalysed by imidazole glycerol-phosphate synthase subunit HisF: hisF (VF_1018); imidazole glycerol-phosphate synthase subunit HisH: hisH (VF_1016).
Step 6: D-erythro-1-(Imidazol-4-yl)glycerol 3-phosphate => 3-(Imidazol-4-yl)-2-oxopropyl phosphate. D-erythro-1-(Imidazol-4-yl)glycerol 3-phosphate <=> 3-(Imidazol-4-yl)-2-oxopropyl phosphate + H2O (R03457, EC 4.2.1.19). Catalysed by imidazoleglycerol-phosphate dehydratase / histidinol-phosphatase: hisB (VF_1015).
Step 7: 3-(Imidazol-4-yl)-2-oxopropyl phosphate => L-Histidinol phosphate. L-Histidinol phosphate + 2-Oxoglutarate <=> 3-(Imidazol-4-yl)-2-oxopropyl phosphate + L-Glutamate (R03243, EC 2.6.1.9). Catalysed by histidinol-phosphate aminotransferase: hisC (VF_1014).
Step 8: L-Histidinol phosphate => L-Histidinol. L-Histidinol phosphate + H2O <=> L-Histidinol + Orthophosphate (R03013, EC 3.1.3.15). Catalysed by imidazoleglycerol-phosphate dehydratase / histidinol-phosphatase: hisB.
Step 9: L-Histidinol => L-Histidinal. L-Histidinol + NAD+ <=> L-Histidinal + NADH + H+ (R03012, EC 1.1.1.23). Catalysed by histidinol dehydrogenase: hisD (VF_1013).
Step 10: L-Histidinal => L-Histidine. L-Histidinal + H2O + NAD+ <=> L-Histidine + NADH + H+ (R01163, EC 1.1.1.23). Catalysed by histidinol dehydrogenase: hisD.

Shikimate pathway, phosphoenolpyruvate + erythrose-4P => chorismate (module M00022, complete in this genome)
Step 1: Phosphoenolpyruvate + D-Erythrose 4-phosphate => 2-Dehydro-3-deoxy-D-arabino-heptonate 7-phosphate. Phosphoenolpyruvate + D-Erythrose 4-phosphate + H2O <=> 2-Dehydro-3-deoxy-D-arabino-heptonate 7-phosphate + Orthophosphate (R01826, EC 2.5.1.54). Catalysed by 3-deoxy-7-phosphoheptulonate synthase: aroF (VF_0553), aroH (VF_1241), aroG (VF_A0394).
Step 2: 2-Dehydro-3-deoxy-D-arabino-heptonate 7-phosphate => 3-Dehydroquinate. 2-Dehydro-3-deoxy-D-arabino-heptonate 7-phosphate <=> 3-Dehydroquinate + Orthophosphate (R03083, EC 4.2.3.4). Catalysed by 3-dehydroquinate synthase: aroB (VF_2291).
Step 3: 3-Dehydroquinate => 3-Dehydroshikimate. 3-Dehydroquinate <=> 3-Dehydroshikimate + H2O (R03084, EC 4.2.1.10). Catalysed by 3-dehydroquinate dehydratase II: VF_2385.
Step 4: 3-Dehydroshikimate => Shikimate. Shikimate + NADP+ <=> 3-Dehydroshikimate + NADPH + H+ (R02413, EC 1.1.1.25). Catalysed by shikimate dehydrogenase: aroE (VF_2535).
Step 5: Shikimate => Shikimate 3-phosphate. ATP + Shikimate <=> ADP + Shikimate 3-phosphate (R02412, EC 2.7.1.71). Catalysed by shikimate kinase: aroK (VF_2292).
Step 6: Shikimate 3-phosphate => 5-O-(1-Carboxyvinyl)-3-phosphoshikimate. Phosphoenolpyruvate + Shikimate 3-phosphate <=> Orthophosphate + 5-O-(1-Carboxyvinyl)-3-phosphoshikimate (R03460, EC 2.5.1.19). Catalysed by 3-phosphoshikimate 1-carboxyvinyltransferase: aroA (VF_1761).
Step 7: 5-O-(1-Carboxyvinyl)-3-phosphoshikimate => Chorismate. 5-O-(1-Carboxyvinyl)-3-phosphoshikimate <=> Chorismate + Orthophosphate (R01714, EC 4.2.3.5). Catalysed by chorismate synthase: aroC (VF_1805).

Tryptophan biosynthesis, chorismate => tryptophan (module M00023, complete in this genome)
Step 1: Chorismate => Anthranilate. Chorismate + Ammonia <=> Anthranilate + Pyruvate + H2O (R00985, EC 4.1.3.27). Catalysed by anthranilate synthase component I: trpE (VF_1033), trpE2 (VF_2602); anthranilate synthase component II: trpD (VF_1032). Alternatively: Chorismate + L-Glutamine <=> Anthranilate + Pyruvate + L-Glutamate (R00986, EC 4.1.3.27). Catalysed by anthranilate synthase component I: trpE, trpE2; anthranilate synthase component II: trpD.
Step 2: Anthranilate => N-(5-Phospho-D-ribosyl)anthranilate. N-(5-Phospho-D-ribosyl)anthranilate + Diphosphate <=> Anthranilate + 5-Phospho-alpha-D-ribose 1-diphosphate (R01073, EC 2.4.2.18). Catalysed by anthranilate phosphoribosyltransferase: trpG (VF_1031).
Step 3: N-(5-Phospho-D-ribosyl)anthranilate <=> 1-(2-Carboxyphenylamino)-1-deoxy-D-ribulose 5-phosphate (R03509, EC 5.3.1.24). Catalysed by indole-3-glycerol phosphate synthase / phosphoribosylanthranilate isomerase: trpC (VF_1029).
Step 4: 1-(2-Carboxyphenylamino)-1-deoxy-D-ribulose 5-phosphate => Indoleglycerol phosphate. 1-(2-Carboxyphenylamino)-1-deoxy-D-ribulose 5-phosphate <=> Indoleglycerol phosphate + CO2 + H2O (R03508, EC 4.1.1.48). Catalysed by indole-3-glycerol phosphate synthase / phosphoribosylanthranilate isomerase: trpC.
Step 5: Indoleglycerol phosphate => L-Tryptophan. L-Serine + Indoleglycerol phosphate <=> L-Tryptophan + D-Glyceraldehyde 3-phosphate + H2O (R02722, EC 4.2.1.20). Catalysed by tryptophan synthase alpha chain: trpA (VF_1027); tryptophan synthase beta chain: trpB (VF_1028).

Glycolysis, core module involving three-carbon compounds (module M00002, complete in this genome)
Step 1: Glycerone phosphate <=> D-Glyceraldehyde 3-phosphate. D-Glyceraldehyde 3-phosphate <=> Glycerone phosphate (R01015, EC 5.3.1.1). Catalysed by triosephosphate isomerase (TIM): tpiA (VF_0206).
Step 2: D-Glyceraldehyde 3-phosphate <=> 3-Phospho-D-glyceroyl phosphate. D-Glyceraldehyde 3-phosphate + Orthophosphate + NAD+ <=> 3-Phospho-D-glyceroyl phosphate + NADH + H+ (R01061, EC 1.2.1.12). Catalysed by glyceraldehyde 3-phosphate dehydrogenase (phosphorylating): gapA (VF_0913).
Step 3: 3-Phospho-D-glyceroyl phosphate <=> 3-Phospho-D-glycerate. ATP + 3-Phospho-D-glycerate <=> ADP + 3-Phospho-D-glyceroyl phosphate (R01512, EC 2.7.2.3). Catalysed by phosphoglycerate kinase: pgk (VF_0442).
Step 4: 3-Phospho-D-glycerate <=> 2-Phospho-D-glycerate. 2-Phospho-D-glycerate <=> 3-Phospho-D-glycerate (R01518, EC 5.4.2.12). Catalysed by 2,3-bisphosphoglycerate-independent phosphoglycerate mutase: gpmM (VF_0202).
Step 5: 2-Phospho-D-glycerate <=> Phosphoenolpyruvate. 2-Phospho-D-glycerate <=> Phosphoenolpyruvate + H2O (R00658, EC 4.2.1.11). Catalysed by enolase 1/2/3: eno (VF_2075).
Step 6: Phosphoenolpyruvate => Pyruvate. ATP + Pyruvate <=> ADP + Phosphoenolpyruvate (R00200, EC 2.7.1.40). Catalysed by pyruvate kinase: pykF (VF_2258), pykA (VF_A0494).

Ornithine biosynthesis, glutamate => ornithine (module M00028, complete in this genome)
Step 1: L-Glutamate => N-Acetyl-L-glutamate. Acetyl-CoA + L-Glutamate <=> CoA + N-Acetyl-L-glutamate (R00259, EC 2.3.1.1). Catalysed by argininosuccinate lyase / amino-acid N-acetyltransferase: argH (VF_2303); amino-acid N-acetyltransferase: argA (VF_0585).
Step 2: N-Acetyl-L-glutamate => N-Acetyl-L-glutamate 5-phosphate. ATP + N-Acetyl-L-glutamate <=> ADP + N-Acetyl-L-glutamate 5-phosphate (R02649, EC 2.7.2.8). Catalysed by acetylglutamate kinase: argB (VF_2305).
Step 3: N-Acetyl-L-glutamate 5-phosphate => N-Acetyl-L-glutamate 5-semialdehyde. N-Acetyl-L-glutamate 5-semialdehyde + Orthophosphate + NADP+ <=> N-Acetyl-L-glutamate 5-phosphate + NADPH + H+ (R03443, EC 1.2.1.38). Catalysed by N-acetyl-gamma-glutamyl-phosphate reductase: argC (VF_2306).
Step 4: N-Acetyl-L-glutamate 5-semialdehyde => N-Acetylornithine. N-Acetylornithine + 2-Oxoglutarate <=> N-Acetyl-L-glutamate 5-semialdehyde + L-Glutamate (R02283, EC 2.6.1.11). Catalysed by acetylornithine/N-succinyldiaminopimelate aminotransferase: argD.
Step 5: N-Acetylornithine => L-Ornithine. N-Acetylornithine + H2O <=> Acetate + L-Ornithine (R00669, EC 3.5.1.16). Catalysed by acetylornithine deacetylase: argE (VF_2307).

Pentose phosphate pathway, non-oxidative phase, fructose-6P => ribose-5P (module M00007, complete in this genome)
Step 1: D-Fructose 6-phosphate + D-Glyceraldehyde 3-phosphate <=> D-Erythrose 4-phosphate + D-Xylulose 5-phosphate (R01067, EC 2.2.1.1). Catalysed by transketolase: tktA (VF_0440), tktB (VF_A0686).
Step 2: D-Erythrose 4-phosphate + D-Fructose 6-phosphate <=> Sedoheptulose 7-phosphate + D-Glyceraldehyde 3-phosphate. Sedoheptulose 7-phosphate + D-Glyceraldehyde 3-phosphate <=> D-Erythrose 4-phosphate + D-Fructose 6-phosphate (R08575, EC 2.2.1.2). Catalysed by transaldolase: talB (VF_A0685).
Step 3: Sedoheptulose 7-phosphate + D-Glyceraldehyde 3-phosphate <=> D-Ribose 5-phosphate + D-Xylulose 5-phosphate (R01641, EC 2.2.1.1). Catalysed by transketolase: tktA, tktB.
Step 4: D-Xylulose 5-phosphate <=> D-Ribulose 5-phosphate. D-Ribulose 5-phosphate <=> D-Xylulose 5-phosphate (R01529, EC 5.1.3.1). Catalysed by ribulose-phosphate 3-epimerase: rpe (VF_2288).
Step 5: D-Ribulose 5-phosphate <=> D-Ribose 5-phosphate. D-Ribose 5-phosphate <=> D-Ribulose 5-phosphate (R01056, EC 5.3.1.6). Catalysed by ribose 5-phosphate isomerase A: rpiA (VF_2105).

Serine biosynthesis, glycerate-3P => serine (module M00020, complete in this genome)
Step 1: 3-Phospho-D-glycerate <=> 3-Phosphonooxypyruvate. 3-Phospho-D-glycerate + NAD+ <=> 3-Phosphonooxypyruvate + NADH + H+ (R01513, EC 1.1.1.95). Catalysed by D-3-phosphoglycerate dehydrogenase / 2-oxoglutarate reductase: serA (VF_2106).
Step 2: 3-Phosphonooxypyruvate <=> O-Phospho-L-serine. O-Phospho-L-serine + 2-Oxoglutarate <=> 3-Phosphonooxypyruvate + L-Glutamate (R04173, EC 2.6.1.52). Catalysed by phosphoserine aminotransferase: serC (VF_0899).
Step 3: O-Phospho-L-serine => L-Serine. O-Phospho-L-serine + H2O <=> L-Serine + Orthophosphate (R00582, EC 3.1.3.3). Catalysed by phosphoserine phosphatase: serB (VF_0509).

Phenylalanine biosynthesis, chorismate => phenylpyruvate => phenylalanine (module M00024, complete in this genome)
Step 1: Chorismate <=> Prephenate (R01715, EC 5.4.99.5). Catalysed by chorismate mutase / prephenate dehydratase: pheA (VF_0561); chorismate mutase / prephenate dehydrogenase: tyrA (VF_0554).
Step 2: Prephenate => Phenylpyruvate. Prephenate <=> Phenylpyruvate + H2O + CO2 (R01373, EC 4.2.1.51, 4.2.1.91). Catalysed by cyclohexadienyl dehydratase: VF_1270; chorismate mutase / prephenate dehydratase: pheA.
Step 3: Phenylpyruvate => L-Phenylalanine. L-Phenylalanine + 2-Oxoglutarate <=> Phenylpyruvate + L-Glutamate (R00694, EC 2.6.1.1, 2.6.1.57, 2.6.1.9). Catalysed by aspartate aminotransferase: VF_A0283; histidinol-phosphate aminotransferase: hisC; aromatic-amino-acid transaminase: aspC (VF_1488).

Tyrosine biosynthesis, chorismate => HPP => tyrosine (module M00025, complete in this genome)
Step 1: Chorismate => Prephenate. Reaction R01715 (pheA, tyrA), as in step 1 of module M00024.
Step 2: Prephenate => 3-(4-Hydroxyphenyl)pyruvate. Prephenate + NAD+ <=> 3-(4-Hydroxyphenyl)pyruvate + CO2 + NADH + H+ (R01728, EC 1.3.1.12). Catalysed by chorismate mutase / prephenate dehydrogenase: tyrA.
Step 3: 3-(4-Hydroxyphenyl)pyruvate => L-Tyrosine. L-Tyrosine + 2-Oxoglutarate <=> 3-(4-Hydroxyphenyl)pyruvate + L-Glutamate (R00734, EC 2.6.1.1, 2.6.1.57, 2.6.1.9). Catalysed by aspartate aminotransferase: VF_A0283; histidinol-phosphate aminotransferase: hisC; aromatic-amino-acid transaminase: aspC.

Citrate cycle, first carbon oxidation, oxaloacetate => 2-oxoglutarate (module M00010, complete in this genome)
Step 1: Oxaloacetate + Acetyl-CoA => Citrate. Citrate + CoA <=> Acetyl-CoA + H2O + Oxaloacetate (R00351, EC 2.3.3.1). Catalysed by citrate synthase: gltA (VF_0818).
Step 2: Citrate => Isocitrate. Citrate <=> cis-Aconitate + H2O (R01325, EC 4.2.1.3). Catalysed by aconitate hydratase 2 / 2-methylisocitrate dehydratase: acnB (VF_2158). Then: Isocitrate <=> cis-Aconitate + H2O (R01900, EC 4.2.1.3). Catalysed by aconitate hydratase 2 / 2-methylisocitrate dehydratase: acnB. Alternatively: Citrate <=> Isocitrate (R01324, EC 4.2.1.3). Catalysed by aconitate hydratase 2 / 2-methylisocitrate dehydratase: acnB.
Step 3: Isocitrate => 2-Oxoglutarate. Isocitrate + NADP+ <=> Oxalosuccinate + NADPH + H+ (R01899, EC 1.1.1.42). Catalysed by isocitrate dehydrogenase: VF_1775. Then: Oxalosuccinate <=> 2-Oxoglutarate + CO2 (R00268, EC 1.1.1.42). Catalysed by isocitrate dehydrogenase: VF_1775. Alternatively: Isocitrate + NADP+ <=> 2-Oxoglutarate + CO2 + NADPH + H+ (R00267, EC 1.1.1.42). Catalysed by isocitrate dehydrogenase: VF_1775.

Proline biosynthesis, glutamate => proline (module M00015, complete in this genome)
Step 1: L-Glutamate => L-Glutamyl 5-phosphate. ATP + L-Glutamate <=> ADP + L-Glutamyl 5-phosphate (R00239, EC 2.7.2.11). Catalysed by glutamate 5-kinase: proB (VF_0740).
Step 2: L-Glutamyl 5-phosphate => L-Glutamate 5-semialdehyde. L-Glutamate 5-semialdehyde + Orthophosphate + NADP+ <=> L-Glutamyl 5-phosphate + NADPH + H+ (R03313, EC 1.2.1.41). Catalysed by glutamate-5-semialdehyde dehydrogenase: proA (VF_0741).
Step 3: L-Glutamate 5-semialdehyde => (S)-1-Pyrroline-5-carboxylate. L-Glutamate 5-semialdehyde <=> (S)-1-Pyrroline-5-carboxylate + H2O (R03314). Non-enzymatic.
Step 4: (S)-1-Pyrroline-5-carboxylate => L-Proline. L-Proline + NADP+ <=> (S)-1-Pyrroline-5-carboxylate + NADPH + H+ (R01251, EC 1.5.1.2). Catalysed by pyrroline-5-carboxylate reductase: proC (VF_0429).

Arginine biosynthesis, ornithine => arginine (module M00844, complete in this genome)
Step 1: Carbamoyl phosphate + L-Ornithine => L-Citrulline. Carbamoyl phosphate + L-Ornithine <=> Orthophosphate + L-Citrulline (R01398, EC 2.1.3.3). Catalysed by ornithine carbamoyltransferase: argI (VF_0407).
Step 2: L-Citrulline + L-Aspartate => N-(L-Arginino)succinate. ATP + L-Citrulline + L-Aspartate <=> AMP + Diphosphate + N-(L-Arginino)succinate (R01954, EC 6.3.4.5). Catalysed by argininosuccinate synthase: argG (VF_2304).
Step 3: N-(L-Arginino)succinate => L-Arginine + Fumarate. N-(L-Arginino)succinate <=> Fumarate + L-Arginine (R01086, EC 4.3.2.1). Catalysed by argininosuccinate lyase / amino-acid N-acetyltransferase: argH.

Cysteine biosynthesis, serine => cysteine (module M00021, complete in this genome)
Step 1: L-Serine => O-Acetyl-L-serine. L-Serine + Acetyl-CoA <=> O-Acetyl-L-serine + CoA (R00586, EC 2.3.1.30). Catalysed by serine O-acetyltransferase: cysE (VF_2347).
Step 2: O-Acetyl-L-serine + Hydrogen sulfide => L-Cysteine. O-Acetyl-L-serine + Hydrogen sulfide <=> L-Cysteine + Acetate (R00897, EC 2.5.1.47). Catalysed by cysteine synthase: VF_1579, cysK (VF_1893).

Isoleucine biosynthesis, pyruvate => 2-oxobutanoate (module M00535, partly present)
Step 1: Pyruvate => (R)-2-Methylmalate. Reaction R07399. No gene is listed for this step.
Step 2: (R)-2-Methylmalate => 2-Methylmaleate. (R)-2-Methylmalate <=> 2-Methylmaleate + H2O (R03896, EC 4.2.1.35). Catalysed by 3-isopropylmalate/(R)-2-methylmalate dehydratase large subunit: leuC (VF_0293); 3-isopropylmalate/(R)-2-methylmalate dehydratase small subunit: leuD (VF_0292).
Step 3: 2-Methylmaleate => D-erythro-3-Methylmalate. 2-Methylmaleate + H2O <=> D-erythro-3-Methylmalate (R03898, EC 4.2.1.35). Catalysed by 3-isopropylmalate/(R)-2-methylmalate dehydratase large subunit: leuC; 3-isopropylmalate/(R)-2-methylmalate dehydratase small subunit: leuD.
Step 4: D-erythro-3-Methylmalate => 2-Oxobutanoate. 2-Oxobutanoate + CO2 + NADH + H+ <=> D-erythro-3-Methylmalate + NAD+ (R00994, EC 1.1.1.85). Catalysed by 3-isopropylmalate dehydrogenase: leuB (VF_0294).

Cysteine biosynthesis, methionine => cysteine (module M00609, partly present)
Step 1: L-Methionine => S-Adenosyl-L-methionine. Orthophosphate + Diphosphate + S-Adenosyl-L-methionine <=> ATP + L-Methionine + H2O (R00177, EC 2.5.1.6). Catalysed by S-adenosylmethionine synthetase: metK (VF_0439).
Step 2: S-Adenosyl-L-methionine => S-Adenosyl-L-homocysteine. Reaction R10404. No gene is listed for this step.
Step 3: S-Adenosyl-L-homocysteine => S-Ribosyl-L-homocysteine. S-Adenosyl-L-homocysteine + H2O <=> S-Ribosyl-L-homocysteine + Adenine (R00194, EC 3.2.2.9). Catalysed by adenosylhomocysteine nucleosidase: VF_1653, mtn (VF_2128).
Step 4: S-Ribosyl-L-homocysteine => L-Homocysteine. S-Ribosyl-L-homocysteine <=> (S)-4,5-Dihydroxypentane-2,3-dione + L-Homocysteine (R01291, EC 4.4.1.21). Catalysed by S-ribosylhomocysteine lyase: luxS (VF_0545).
Step 5: L-Homocysteine => L-Cystathionine. Reaction R10305. No gene is listed for this step.
Step 6: L-Cystathionine => L-Cysteine. Reaction R01001. No gene is listed for this step.

Formaldehyde assimilation, ribulose monophosphate pathway (module M00345, partly present)
Step 1: D-Ribulose 5-phosphate + Formaldehyde <=> D-arabino-Hex-3-ulose 6-phosphate. Reaction R05338. No gene is listed for this step.
Step 2: D-arabino-Hex-3-ulose 6-phosphate <=> D-Fructose 6-phosphate. Reaction R05339. No gene is listed for this step.
Step 3: D-Fructose 6-phosphate <=> D-Fructose 1,6-bisphosphate. ATP + D-Fructose 6-phosphate <=> ADP + D-Fructose 1,6-bisphosphate (R00756, EC 2.7.1.11). Catalysed by 6-phosphofructokinase 1: pfkA (VF_2340).
Step 4: D-Fructose 1,6-bisphosphate <=> D-Glyceraldehyde 3-phosphate. D-Fructose 1,6-bisphosphate <=> Glycerone phosphate + D-Glyceraldehyde 3-phosphate (R01068, EC 4.1.2.13). Catalysed by fructose-bisphosphate aldolase, class II: fbaA (VF_0443).

Further reactions
  N-Acetyl-L-citrulline => L-Citrulline. N-Acetyl-L-citrulline + H2O <=> Acetate + L-Citrulline (R09107, EC 3.5.1.16). Catalysed by acetylornithine deacetylase: argE.
  L-Threonine => 2-Oxobutanoate. L-Threonine <=> 2-Oxobutanoate + Ammonia (R00996, EC 4.3.1.19). Catalysed by threonine dehydratase: ilvA (VF_2560).
  O-Phospho-L-homoserine => L-Threonine. O-Phospho-L-homoserine + H2O <=> L-Threonine + Orthophosphate (R01466, EC 4.2.3.1). Catalysed by threonine synthase: VF_1458, thrC (VF_2116).
  Prephenate => L-Arogenate. Oxaloacetate + L-Arogenate <=> L-Aspartate + Prephenate (R01731, EC 2.6.1.57). Catalysed by aromatic-amino-acid transaminase: aspC.
  L-Arogenate => L-Phenylalanine. L-Arogenate <=> L-Phenylalanine + H2O + CO2 (R00691, EC 4.2.1.51, 4.2.1.91). Catalysed by cyclohexadienyl dehydratase: VF_1270; chorismate mutase / prephenate dehydratase: pheA.
  D-Ribose 5-phosphate => 5-Phospho-alpha-D-ribose 1-diphosphate. ATP + D-Ribose 5-phosphate <=> AMP + 5-Phospho-alpha-D-ribose 1-diphosphate (R01049, EC 2.7.6.1). Catalysed by ribose-phosphate pyrophosphokinase: prs (VF_0764).
  L-Aspartate 4-semialdehyde => L-2,4-Diaminobutanoate. L-Glutamate + L-Aspartate 4-semialdehyde <=> 2-Oxoglutarate + L-2,4-Diaminobutanoate (R06977, EC 2.6.1.76). Catalysed by diaminobutyrate-2-oxoglutarate transaminase: ectB (VF_A1123).
  3-Methyl-2-oxobutanoic acid => alpha-Isopropylmalate. alpha-Isopropylmalate + CoA <=> Acetyl-CoA + 3-Methyl-2-oxobutanoic acid + H2O (R01213, EC 2.3.3.13). Catalysed by 2-isopropylmalate synthase: leuA (VF_0295).
  alpha-Isopropylmalate => (2R,3S)-3-Isopropylmalate. (2R,3S)-3-Isopropylmalate <=> alpha-Isopropylmalate (R10170, EC 4.2.1.33). Catalysed by 3-isopropylmalate/(R)-2-methylmalate dehydratase large subunit: leuC; 3-isopropylmalate/(R)-2-methylmalate dehydratase small subunit: leuD.
  (2R,3S)-3-Isopropylmalate => 4-Methyl-2-oxopentanoate. (2R,3S)-3-Isopropylmalate + NAD+ <=> 4-Methyl-2-oxopentanoate + CO2 + NADH + H+ (R10052, EC 1.1.1.85). Catalysed by 3-isopropylmalate dehydrogenase: leuB.
  L-Aspartate <=> Oxaloacetate. L-Aspartate + 2-Oxoglutarate <=> Oxaloacetate + L-Glutamate (R00355, EC 2.6.1.1). Catalysed by aspartate aminotransferase: VF_A0283.
  L-Aspartate => L-Asparagine. ATP + L-Aspartate + L-Glutamine + H2O <=> AMP + Diphosphate + L-Asparagine + L-Glutamate (R00578, EC 6.3.5.4). Catalysed by asparagine synthase (glutamine-hydrolysing): asnB (VF_0804).
  L-Glutamate => L-Glutamine. ATP + L-Glutamate + Ammonia <=> ADP + Orthophosphate + L-Glutamine (R00253, EC 6.3.1.2). Catalysed by glutamine synthetase: glnA (VF_0098).
  L-Glutamine => L-Glutamate. 2 L-Glutamate + NADP+ <=> L-Glutamine + 2-Oxoglutarate + NADPH + H+ (R00114, EC 1.4.1.13). Catalysed by glutamate synthase (NADPH) large chain: gltB (VF_2124); glutamate synthase (NADPH) small chain: gltD (VF_2125).
  L-Threonine <=> Glycine. L-Threonine <=> Glycine + Acetaldehyde (R00751, EC 4.1.2.48). Catalysed by threonine aldolase: VF_A0497.
  Glycine <=> L-Serine. 5,10-Methylenetetrahydrofolate + Glycine + H2O <=> Tetrahydrofolate + L-Serine (R00945, EC 2.1.2.1). Catalysed by glycine hydroxymethyltransferase: glyA (VF_0695).
  L-Serine => Pyruvate. L-Serine <=> Pyruvate + Ammonia (R00220, EC 4.3.1.17, 4.3.1.19). Catalysed by L-serine dehydratase: sdaA (VF_1176), VF_A0966; threonine dehydratase: ilvA.
  2-Oxoglutarate <=> L-Glutamate. L-Alanine + 2-Oxoglutarate <=> Pyruvate + L-Glutamate (R00258, EC 2.6.1.2). Catalysed by alanine-synthesizing transaminase: yfbQ (VF_1673).
  (S)-1-Pyrroline-5-carboxylate => L-Proline. L-Proline + NAD+ <=> (S)-1-Pyrroline-5-carboxylate + NADH + H+ (R01248, EC 1.5.1.2). Catalysed by pyrroline-5-carboxylate reductase: proC.
  O-Phospho-L-serine => L-Cysteine. O-Phospho-L-serine + Hydrogen sulfide <=> L-Cysteine + Orthophosphate (R07274, EC 2.5.1.47). Catalysed by cysteine synthase: VF_1579, cysK.
  L-Histidinol => L-Histidine. L-Histidinol + 2 NAD+ + H2O <=> L-Histidine + 2 NADH + 2 H+ (R01158, EC 1.1.1.23). Catalysed by histidinol dehydrogenase: hisD.
  L-Leucine <=> 4-Methyl-2-oxopentanoate. L-Leucine + 2-Oxoglutarate <=> 4-Methyl-2-oxopentanoate + L-Glutamate (R01090, EC 2.6.1.42). Catalysed by branched-chain amino acid aminotransferase: ilvE.

Modules complete in this genome
  Valine/isoleucine biosynthesis, pyruvate => valine / 2-oxobutanoate => isoleucine (M00019)
  Serine biosynthesis, glycerate-3P => serine (M00020)
  Cysteine biosynthesis, serine => cysteine (M00021)
  Shikimate pathway, phosphoenolpyruvate + erythrose-4P => chorismate (M00022)
  Tryptophan biosynthesis, chorismate => tryptophan (M00023)
  Phenylalanine biosynthesis, chorismate => phenylpyruvate => phenylalanine (M00024)
  Tyrosine biosynthesis, chorismate => HPP => tyrosine (M00025)
  Histidine biosynthesis, PRPP => histidine (M00026)
  Ornithine biosynthesis, glutamate => ornithine (M00028)
  Ectoine biosynthesis, aspartate => ectoine (M00033)
  Citrate cycle, first carbon oxidation, oxaloacetate => 2-oxoglutarate (M00010)
  Glycolysis, core module involving three-carbon compounds (M00002)
  PRPP biosynthesis, ribose-5P => PRPP (M00005)
  Pentose phosphate pathway, non-oxidative phase, fructose-6P => ribose-5P (M00007)
  Proline biosynthesis, glutamate => proline (M00015)
  Lysine biosynthesis, succinyl-DAP pathway, aspartate => lysine (M00016)
  Methionine biosynthesis, aspartate => homoserine => methionine (M00017)
  Threonine biosynthesis, aspartate => homoserine => threonine (M00018)
  Isoleucine biosynthesis, threonine => 2-oxobutanoate => isoleucine (M00570)
  Leucine biosynthesis, 2-oxoisovalerate => 2-oxoisocaproate (M00432)
  Arginine biosynthesis, ornithine => arginine (M00844)
